Gut microbiome atlas model msp_0027: Alanine, aspartate and glutamate metabolism
Organism: Parabacteroides merdae (metagenomic species pangenome msp_0027)
22 reactions.
The model file names no subsystems; reactions are grouped by the subsystem or pathway that their identifiers have in BiGG, VMH, KEGG or MetaCyc, so a group may be only a fragment of its pathway.

1. 2-Oxoglutaramate amidohydrolase (rxn00200), EC 3.5.1.3
   H2O + 2-Oxoglutaramate -> NH3 + 2-Oxoglutarate  (cytosol)

2. L-Glutamate:NADP+ oxidoreductase (transaminating) (rxn00085), EC 1.4.1.13
   NADPH + 2-Oxoglutarate + L-Glutamine + H+ -> NADP + 2 L-Glutamate  (cytosol)

3. L-Glutamate:ammonia ligase (ADP-forming) (rxn00187), EC 6.3.1.2
   ATP + NH3 + L-Glutamate -> ADP + Phosphate + L-Glutamine + H+  (cytosol)

4. L-Glutamine amidohydrolase (rxn00189), EC 3.5.1.2, 3.5.1.38, 6.3.5.5
   H2O + L-Glutamine -> NH3 + L-Glutamate  (cytosol)

5. L-Glutamate 1-carboxy-lyase (rxn00194), EC 4.1.1.15, 4.1.1.19
   L-Glutamate + H+ -> CO2 + GABA  (cytosol)

6. 4-Aminobutanoate:2-oxoglutarate aminotransferase (rxn01204), EC 2.6.1.19
   2-Oxoglutarate + GABA <-> L-Glutamate + 4-Oxobutanoate  (cytosol)

7. L-Aspartate:2-oxoglutarate aminotransferase (rxn00260), EC 2.6.1.1
   2-Oxoglutarate + L-Aspartate <-> L-Glutamate + Oxaloacetate  (cytosol)

8. L-1-Pyrroline-5-carboxylate:NAD+ oxidoreductase (rxn00503), EC 1.5.1.12
   NADH + L-Glutamate + H+ -> 2 H2O + NAD + 1-Pyrroline-5-carboxylate  (cytosol)

9. L-1-Pyrroline-5-carboxylate:NAD+ oxidoreductase (rxn00504), EC 1.5.1.12
   NADPH + L-Glutamate + H+ -> 2 H2O + NADP + 1-Pyrroline-5-carboxylate  (cytosol)

10. L-aspartate:L-glutamine amido-ligase (AMP-forming) (rxn00416), EC 6.3.5.4
   H2O + ATP + L-Aspartate + L-Glutamine -> PPi + AMP + L-Glutamate + L-Asparagine  (cytosol)

11. L-Asparagine amidohydrolase (rxn00342), EC 3.5.1.1, 3.5.1.38
   H2O + L-Asparagine -> NH3 + L-Aspartate  (cytosol)

12. L-Aspartic acid:oxygen oxidoreductase (deaminating) (rxn00262), EC 1.4.3.2, 1.4.3.16
   H2O + O2 + L-Aspartate -> NH3 + H2O2 + Oxaloacetate  (cytosol)

13. L-Aspartate 4-carboxy-lyase (rxn00279), EC 4.1.1.12
   L-Aspartate + H+ -> CO2 + L-Alanine  (cytosol)

14. L-Aspartate:ammonia ligase (AMP-forming) (rxn00340), EC 6.3.1.1
   ATP + NH3 + L-Aspartate -> PPi + AMP + L-Asparagine  (cytosol)

15. L-Aspartate racemase (rxn00348), EC 5.1.1.13
   L-Aspartate <-> D-Aspartate  (cytosol)

16. L-Citrulline:L-aspartate ligase (AMP-forming) (rxn01434), EC 6.3.4.5
   ATP + L-Aspartate + Citrulline <-> PPi + AMP + L-Argininosuccinate  (cytosol)

17. N-(L-Argininosuccinate) arginie-lyase (rxn00802), EC 4.3.2.1
   L-Argininosuccinate -> L-Arginine + Fumarate  (cytosol)

18. L-Glutamine:D-fructose-6-phosphate aminotransferase (hexose (rxn00555), EC 2.6.1.16
   L-Glutamine + D-fructose-6-phosphate -> L-Glutamate + D-Glucosamine phosphate  (cytosol)

19. L-Glutamate:NAD+ oxidoreductase (deaminating) (rxn00182), EC 1.4.1.2, 1.4.1.3, 1.4.1.4
   NADH + NH3 + 2-Oxoglutarate + H+ -> H2O + NAD + L-Glutamate  (cytosol)

20. L-Glutamate:NADP+ oxidoreductase (deaminating) (rxn00184), EC 1.4.1.3, 1.4.1.4
   NADPH + NH3 + 2-Oxoglutarate + H+ -> H2O + NADP + L-Glutamate  (cytosol)

21. 2-Oxosuccinamate amidohydrolase (rxn00254), EC 3.5.1.3
   H2O + 2-Oxosuccinamate -> NH3 + Oxaloacetate  (cytosol)

22. L-Alanine:NAD+ oxidoreductase (deaminating) (rxn00278), EC 1.4.1.1
   NADH + NH3 + Pyruvate + H+ -> H2O + NAD + L-Alanine  (cytosol)